Drug metabolism - cytochrome P450 in Lactobacillus ultunensis
Subsystem of 227945.7 (emmamglass/ProbioticsAndWomensHealth), a genome-scale metabolic model of Lactobacillus ultunensis. It holds 4 reactions and 2 genes.
The model file names no subsystems; reactions are grouped by the subsystem or pathway that their identifiers have in BiGG, VMH, KEGG or MetaCyc, so a group may be only a fragment of its pathway.
Gene identifiers with a prefix, such as reh:H16_B1699, appear to be sequence matches in KEGG and can belong to other species.

1. 2-phenyl-1,3-propanediol monocarbamate:NAD+ oxidoreductase (rxn11834_c), EC 1.1.1.1
   2-Phenyl-1,3-propanediol monocarbamate + NAD ⇌ 3-Carbamoyl-2-phenylpropionaldehyde + NADH + H+  (cytosol)
   Genes: reh:H16_B1699

2. 4-hydroxy-5-phenyltetrahydro-1,3-oxazin-2-one:NAD+ oxidoreductase (rxn11838_c), EC 1.1.1.1
   4-Hydroxy-5-phenyltetrahydro-1,3-oxazin-2-one + NAD → 5-Phenyl-1,3-oxazinane-2,4-dione + NADH + H+  (cytosol)
   Genes: reh:H16_B1699

3. alcophosphamide:NAD+ oxidoreductase (rxn11809_c), EC 1.1.1.1
   Aldophosphamide + NADH + H+ ⇌ Alcophosphamide + NAD  (cytosol)
   Genes: reh:H16_B1699

4. 4-Glutathionyl Cyclophosphamide Hydrolase (rxn11808_c), EC 2.5.1.18
   GSH + Aldophosphamide ⇌ 4-Glutathionyl cyclophosphamide + H2O  (cytosol)
   Genes: sar:SAR0971

Genes: reh:H16_B1699, sar:SAR0971